Cardiolipin Biosynthesis CL(16:1(9Z)/18:0/16:1(9Z)/22:5(4Z,7Z,10Z,13Z,16Z)) (SMP0077807, PW078823)

Organism: Bos taurus
Category: Metabolite Pathway / Metabolic
Propagated by homology from SMP0027609

Description
Cardiolipin (CL) is an important component of the inner mitochondrial membrane where it constitutes about 20% of the total lipid composition. It is essential for the optimal function of numerous enzymes that are involved in mitochondrial energy metabolism. (Wikipedia) Cardiolipin biosynthesis occurs mainly in the mitochondria, but there also exists an alternative synthesis route for CDP-diacylglycerol that takes place in the endoplasmic reticulum. This second route may supplement this pathway. All membrane-localized enzymes are coloured dark green in the image. First, dihydroxyacetone phosphate (or glycerone phosphate) from glycolysis is used by the cytosolic enzyme glycerol-3-phosphate dehydrogenase [NAD(+)] to synthesize sn-glycerol 3-phosphate. Second, the mitochondrial outer membrane enzyme glycerol-3-phosphate acyltransferase esterifies an acyl-group to the sn-1 position of sn-glycerol 3-phosphate to form 1-acyl-sn-glycerol 3-phosphate (lysophosphatidic acid or LPA). Third, the enzyme 1-acyl-sn-glycerol-3-phosphate acyltransferase converts LPA into phosphatidic acid (PA or 1,2-diacyl-sn-glycerol 3-phosphate) by esterifying an acyl-group to the sn-2 position of the glycerol backbone. PA is then transferred to the inner mitochondrial membrane to continue cardiolipin synthesis. Fourth, magnesium-dependent phosphatidate cytidylyltransferase catalyzes the conversion of PA into CDP-diacylglycerol. Fifth, CDP-diacylglycerol--glycerol-3-phosphate 3-phosphatidyltransferase synthesizes phosphatidylglycerophosphate (PGP). Sixth, phosphatidylglycerophosphatase and protein-tyrosine phosphatase dephosphorylates PGP to form phosphatidylglycerol (PG). Last, cardiolipin synthase catalyzes the synthesis of cardiolipin by transferring a phosphatidyl group from a second CDP-diacylglycerol to PG. It requires a divalent metal cation cofactor.

Reactions and transport
1. NADH + Dihydroxyacetone phosphate + Hydrogen Ion => NAD + Glycerol 3-phosphate; catalyst: Glycerol-3-phosphate dehydrogenase [NAD(+)], cytoplasmic (GPD1)
2. Palmitoleyl-CoA + Glycerol 3-phosphate => Coenzyme A + LPA(16:1(9Z)/0:0); catalyst: Dihydroxyacetone phosphate acyltransferase (GNPAT)
3. Stearoyl-CoA + LPA(16:1(9Z)/0:0) => Coenzyme A + PA(16:1(9Z)/18:0); catalyst: 1-acyl-sn-glycerol-3-phosphate acyltransferase delta (AGPAT4)
4. Transport: PA(16:1(9Z)/18:0) [Mitochondrial Outer Membrane] => PA(16:1(9Z)/18:0) [Mitochondrial Inner Membrane]
5. PA(16:1(9Z)/18:0) + Cytidine triphosphate => Pyrophosphate + CDP-DG(16:1(9Z)/18:0); catalyst: Phosphatidate cytidylyltransferase 2 (CDS2); EC 2.7.7.41
6. CDP-DG(16:1(9Z)/18:0) + Glycerol 3-phosphate => PGP(16:1(9Z)/18:0) + Cytidine monophosphate; catalyst: CDP-diacylglycerol--glycerol-3-phosphate 3-phosphatidyltransferase, mitochondrial (PGS1); EC 2.7.8.5
7. PGP(16:1(9Z)/18:0) + Water => PG(16:1(9Z)/18:0) + Phosphate; catalyst: Protein tyrosine phosphatase, mitochondrial 1 (PTPMT1)
8. PG(16:1(9Z)/18:0) + CDP-DG(16:1(9Z)/22:5(4Z,7Z,10Z,13Z,16Z)) => Cytidine monophosphate + CL(16:1(9Z)/18:0/16:1(9Z)/22:5(4Z,7Z,10Z,13Z,16Z)); catalyst: CRLS1 protein (CRLS1)

Linked pathways
Glycolysis via Dihydroxyacetone phosphate

Proteins
Glycerol-3-phosphate dehydrogenase [NAD(+)], cytoplasmic (GPD1, Q5EA88); Phosphatidate cytidylyltransferase 2 (CDS2, A0JNC1); Dihydroxyacetone phosphate acyltransferase (GNPAT, A4IF87); CDP-diacylglycerol--glycerol-3-phosphate 3-phosphatidyltransferase, mitochondrial (PGS1, Q2KJ28); CRLS1 protein (CRLS1, A5PJS7); Protein tyrosine phosphatase, mitochondrial 1 (PTPMT1, Q2NKZ7); 1-acyl-sn-glycerol-3-phosphate acyltransferase delta (AGPAT4, Q5E9R2)

Metabolites
CDP-DG(16:1(9Z)/18:0); CDP-DG(16:1(9Z)/22:5(4Z,7Z,10Z,13Z,16Z)); CL(16:1(9Z)/18:0/16:1(9Z)/22:5(4Z,7Z,10Z,13Z,16Z)); Coenzyme A; Cytidine monophosphate; Cytidine triphosphate; Dihydroxyacetone phosphate; Glycerol 3-phosphate; Hydrogen Ion; LPA(16:1(9Z)/0:0); NAD; NADH; PA(16:1(9Z)/18:0); PG(16:1(9Z)/18:0); PGP(16:1(9Z)/18:0); Palmitoleyl-CoA; Phosphate; Pyrophosphate; Stearoyl-CoA; Water

References
PMID 22409430, PMID 16305752, PMID 19393038